Path2Models BMID000000140749: Tetracycline biosynthesis
Organism: Lachancea thermotolerans (strain ATCC 56472 / CBS 6340 / NRRL Y-8284)
1 reaction and 1 gene.
The model assigns no subsystems; reactions are grouped by the KEGG pathway of their KEGG reaction, so a group may be only a fragment of its pathway. Arrows are two-way because the pipeline did not curate directions.

1. Acetyl-CoA:carbon-dioxide ligase (ADP-forming), EC 6.4.1.2
   H(+) + malonyl-CoA(5-) + ADP + phosphate <=> acetyl-CoA(4-) + ATP + bicarbonate  (intracellular)
   Genes: ACC1 [KLTH0A06050g]